Inositol phosphate metabolism in Campylobacter jejuni subsp jejuni NCTC 11168 BN148
Subsystem of AGORA2 Campylobacter jejuni subsp jejuni NCTC 11168 BN148, a genome-scale metabolic model of Campylobacter jejuni subsp jejuni NCTC 11168 BN148, version 2.01. It holds 5 reactions and 7 genes.

1. 1-Phosphatidyl-1D-Myo-Inositol-3, 4-Bisphosphate 4-Phosphohydrolase (HMR_6549), EC 3.1.3.66
   H2O + 1-phosphatidyl-1D-myo-inositol 3,4-bisphosphate(5-) -> 1-phosphatidyl-1D-myo-inositol 3-phosphate(3-) + phosphate  (cytosol)
   Genes: BN148_RS08375

2. Inositol-1, 4, 5-Trisphosphate 3-Kinase (MI145PK)
   ATP + 1D-myo-inositol 1,4,5-trisphosphate(6-) -> ADP + H+ + 1D-myo-inositol 1,3,4,5-tetrakisphosphate(8-)  (cytosol)
   Genes: WP_002852582.1 or BN148_RS04015

3. Inositol-3, 4-Bisphosphate 4-Phosphatase (MI34PP), EC 3.1.3.66
   H2O + 1D-myo-Inositol 3,4-bisphosphate -> 1D-myo-inositol 3-phosphate(2-) + phosphate  (cytosol)
   Genes: BN148_RS08375

4. myo-Inositol-hexakisphosphate 6-phosphohydrolase (MINOHPPH)
   H2O + myo-inositol hexakisphosphate(12-) <-> myo-inositol 1,3,4,5,6-pentakisphosphate(10-) + phosphate  (cytosol)
   Genes: BN148_RS01355 or BN148_RS03640 or BN148_RS07150

5. ATP:1-phosphatidyl-1D-myo-inositol-4-phosphate 5-phosphotransferase (PMIPPT)
   ATP + 1-phosphatidyl-1D-myo-inositol 4-phosphate(3-) <-> ADP + H+ + phosphatidylinositol 4,5-bisphosphate  (cytosol)
   Genes: WP_002868690.1